# Biosynthesis of amino acids - Micrococcus terreus
KEGG pathway mteu01230
Organism: Micrococcus terreus (Prokaryotes > Bacteria > Actinomycetota > Micrococcus)
The steps and any description are KEGG's general ones. This genome's genes are matched to them by orthology.
Class: Pathway map

[Valine/isoleucine biosynthesis, pyruvate => valine / 2-oxobutanoate => isoleucine (module M00019, complete in this genome)]
1. Pyruvate => (S)-2-Acetolactate. (S)-2-Acetolactate + CO2 <=> 2 Pyruvate (R00226, EC 2.2.1.6). Catalysed by acetolactate synthase I/II/III large subunit: R3I42_02140, R3I42_10295, R3I42_14035; acetolactate synthase I/III small subunit: ilvN (R3I42_02145).
2. (S)-2-Acetolactate <=> 3-Hydroxy-3-methyl-2-oxobutanoic acid (R05071, EC 1.1.1.86). Catalysed by ketol-acid reductoisomerase: ilvC (R3I42_02150).
3. 3-Hydroxy-3-methyl-2-oxobutanoic acid => (R)-2,3-Dihydroxy-3-methylbutanoate. (R)-2,3-Dihydroxy-3-methylbutanoate + NADP+ <=> 3-Hydroxy-3-methyl-2-oxobutanoic acid + NADPH + H+ (R04440, EC 1.1.1.86). Catalysed by ketol-acid reductoisomerase: ilvC.
* Alternative to steps 2-3: (S)-2-Acetolactate => (R)-2,3-Dihydroxy-3-methylbutanoate. (R)-2,3-Dihydroxy-3-methylbutanoate + NADP+ <=> (S)-2-Acetolactate + NADPH + H+ (R04439, EC 1.1.1.86). Catalysed by ketol-acid reductoisomerase: ilvC.
4. (R)-2,3-Dihydroxy-3-methylbutanoate => 3-Methyl-2-oxobutanoic acid. (R)-2,3-Dihydroxy-3-methylbutanoate <=> 3-Methyl-2-oxobutanoic acid + H2O (R04441, EC 4.2.1.9). Catalysed by dihydroxy-acid dehydratase: ilvD (R3I42_02135).
5. 3-Methyl-2-oxobutanoic acid <=> L-Valine. L-Valine + 2-Oxoglutarate <=> 3-Methyl-2-oxobutanoic acid + L-Glutamate (R01214, EC 2.6.1.42). Catalysed by branched-chain amino acid aminotransferase: R3I42_02170.
6. New starting compound: 2-Oxobutanoate => (S)-2-Aceto-2-hydroxybutanoate. Pyruvate + 2-Oxobutanoate <=> (S)-2-Aceto-2-hydroxybutanoate + CO2 (R08648, EC 2.2.1.6). Catalysed by acetolactate synthase I/II/III large subunit: R3I42_02140, R3I42_10295, R3I42_14035; acetolactate synthase I/III small subunit: ilvN.
7. (S)-2-Aceto-2-hydroxybutanoate <=> (R)-3-Hydroxy-3-methyl-2-oxopentanoate (R05069, EC 1.1.1.86). Catalysed by ketol-acid reductoisomerase: ilvC.
8. (R)-3-Hydroxy-3-methyl-2-oxopentanoate => (R)-2,3-Dihydroxy-3-methylpentanoate. (R)-2,3-Dihydroxy-3-methylpentanoate + NADP+ <=> (R)-3-Hydroxy-3-methyl-2-oxopentanoate + NADPH + H+ (R05068, EC 1.1.1.86). Catalysed by ketol-acid reductoisomerase: ilvC.
9. (R)-2,3-Dihydroxy-3-methylpentanoate => (S)-3-Methyl-2-oxopentanoic acid. (R)-2,3-Dihydroxy-3-methylpentanoate <=> (S)-3-Methyl-2-oxopentanoic acid + H2O (R05070, EC 4.2.1.9). Catalysed by dihydroxy-acid dehydratase: ilvD.
10. (S)-3-Methyl-2-oxopentanoic acid <=> L-Isoleucine. L-Isoleucine + 2-Oxoglutarate <=> (S)-3-Methyl-2-oxopentanoic acid + L-Glutamate (R02199, EC 2.6.1.42). Catalysed by branched-chain amino acid aminotransferase: R3I42_02170.

[Lysine biosynthesis, succinyl-DAP pathway, aspartate => lysine (module M00016, complete in this genome)]
1. L-Aspartate => 4-Phospho-L-aspartate. ATP + L-Aspartate <=> ADP + 4-Phospho-L-aspartate (R00480, EC 2.7.2.4). Catalysed by aspartate kinase: R3I42_12770.
2. 4-Phospho-L-aspartate => L-Aspartate 4-semialdehyde. L-Aspartate 4-semialdehyde + Orthophosphate + NADP+ <=> 4-Phospho-L-aspartate + NADPH + H+ (R02291, EC 1.2.1.11). Catalysed by aspartate-semialdehyde dehydrogenase: asd (R3I42_07660).
3. L-Aspartate 4-semialdehyde => (2S,4S)-4-Hydroxy-2,3,4,5-tetrahydrodipicolinate. L-Aspartate 4-semialdehyde + Pyruvate <=> (2S,4S)-4-Hydroxy-2,3,4,5-tetrahydrodipicolinate + H2O (R10147, EC 4.3.3.7). Catalysed by 4-hydroxy-tetrahydrodipicolinate synthase: dapA (R3I42_01455), R3I42_04490.
4. (2S,4S)-4-Hydroxy-2,3,4,5-tetrahydrodipicolinate => 2,3,4,5-Tetrahydrodipicolinate. 2,3,4,5-Tetrahydrodipicolinate + NAD+ + H2O <=> (2S,4S)-4-Hydroxy-2,3,4,5-tetrahydrodipicolinate + NADH + H+ (R04198, EC 1.17.1.8). Catalysed by 4-hydroxy-tetrahydrodipicolinate reductase: dapB (R3I42_01440). Alternatively: 2,3,4,5-Tetrahydrodipicolinate + NADP+ + H2O <=> (2S,4S)-4-Hydroxy-2,3,4,5-tetrahydrodipicolinate + NADPH + H+ (R04199, EC 1.17.1.8). Catalysed by 4-hydroxy-tetrahydrodipicolinate reductase: dapB.
5. 2,3,4,5-Tetrahydrodipicolinate => N-Succinyl-2-L-amino-6-oxoheptanedioate. Succinyl-CoA + 2,3,4,5-Tetrahydrodipicolinate + H2O <=> CoA + N-Succinyl-2-L-amino-6-oxoheptanedioate (R04365, EC 2.3.1.117). Catalysed by 2,3,4,5-tetrahydropyridine-2,6-dicarboxylate N-succinyltransferase: dapD (R3I42_06365).
6. N-Succinyl-2-L-amino-6-oxoheptanedioate => N-Succinyl-LL-2,6-diaminoheptanedioate. N-Succinyl-LL-2,6-diaminoheptanedioate + 2-Oxoglutarate <=> N-Succinyl-2-L-amino-6-oxoheptanedioate + L-Glutamate (R04475, EC 2.6.1.17). Catalysed by acetylornithine/N-succinyldiaminopimelate aminotransferase: R3I42_05625; N-succinyldiaminopimelate aminotransferase: R3I42_02295.
7. N-Succinyl-LL-2,6-diaminoheptanedioate => LL-2,6-Diaminoheptanedioate. N-Succinyl-LL-2,6-diaminoheptanedioate + H2O <=> Succinate + LL-2,6-Diaminoheptanedioate (R02734, EC 3.5.1.18). Catalysed by succinyl-diaminopimelate desuccinylase: dapE (R3I42_06360).
8. LL-2,6-Diaminoheptanedioate <=> meso-2,6-Diaminoheptanedioate (R02735, EC 5.1.1.7). Catalysed by diaminopimelate epimerase: dapF (R3I42_01515).
9. meso-2,6-Diaminoheptanedioate => L-Lysine. meso-2,6-Diaminoheptanedioate <=> L-Lysine + CO2 (R00451, EC 4.1.1.20). Catalysed by diaminopimelate decarboxylase: R3I42_01890.

[Methionine biosynthesis, aspartate => homoserine => methionine (module M00017, complete in this genome)]
1. L-Aspartate => 4-Phospho-L-aspartate. Reaction R00480 (R3I42_12770), as in step 1 of module M00016.
2. 4-Phospho-L-aspartate => L-Aspartate 4-semialdehyde. Reaction R02291 (asd), as in step 2 of module M00016.
3. L-Aspartate 4-semialdehyde => L-Homoserine. L-Homoserine + NAD+ <=> L-Aspartate 4-semialdehyde + NADH + H+ (R01773, EC 1.1.1.3). Catalysed by homoserine dehydrogenase: R3I42_01895. Alternatively: L-Homoserine + NADP+ <=> L-Aspartate 4-semialdehyde + NADPH + H+ (R01775, EC 1.1.1.3). Catalysed by homoserine dehydrogenase: R3I42_01895.
4. L-Homoserine => O-Succinyl-L-homoserine. Succinyl-CoA + L-Homoserine <=> CoA + O-Succinyl-L-homoserine (R01777, EC 2.3.1.46). Catalysed by homoserine O-acetyltransferase/O-succinyltransferase: R3I42_00920.
5. O-Succinyl-L-homoserine => L-Cystathionine. O-Succinyl-L-homoserine + L-Cysteine <=> L-Cystathionine + Succinate (R03260, EC 2.5.1.48). Catalysed by cystathionine gamma-synthase: R3I42_07780, R3I42_12435, R3I42_13505.
6. From the product of step 3: L-Homoserine => O-Phospho-L-homoserine. ATP + L-Homoserine <=> ADP + O-Phospho-L-homoserine (R01771, EC 2.7.1.39). Catalysed by homoserine kinase: thrB (R3I42_01905).
7. O-Phospho-L-homoserine => L-Cystathionine. Reaction R13363. No gene is listed for this step.
8. L-Cystathionine => L-Homocysteine. L-Cystathionine + H2O <=> L-Homocysteine + Ammonia + Pyruvate (R01286, EC 4.4.1.13). Catalysed by cysteine-S-conjugate beta-lyase: R3I42_04060.
9. L-Homocysteine => L-Methionine. 5-Methyltetrahydropteroyltri-L-glutamate + L-Homocysteine <=> Tetrahydropteroyltri-L-glutamate + L-Methionine (R04405, EC 2.1.1.14). Catalysed by 5-methyltetrahydropteroyltriglutamate--homocysteine methyltransferase: R3I42_12445.

[Histidine biosynthesis, PRPP => histidine (module M00026, complete in this genome)]
1. 5-Phospho-alpha-D-ribose 1-diphosphate => 1-(5-Phospho-D-ribosyl)-ATP. 1-(5-Phospho-D-ribosyl)-ATP + Diphosphate <=> ATP + 5-Phospho-alpha-D-ribose 1-diphosphate (R01071, EC 2.4.2.17). Catalysed by ATP phosphoribosyltransferase: hisG (R3I42_03195).
2. 1-(5-Phospho-D-ribosyl)-ATP => Phosphoribosyl-AMP. 1-(5-Phospho-D-ribosyl)-ATP + H2O <=> Phosphoribosyl-AMP + Diphosphate (R04035, EC 3.6.1.31). Catalysed by phosphoribosyl-ATP pyrophosphohydrolase: R3I42_03190.
3. Phosphoribosyl-AMP => 5-(5-Phospho-D-ribosylaminoformimino)-1-(5-phosphoribosyl)-imidazole-4-carboxamide. Phosphoribosyl-AMP + H2O <=> 5-(5-Phospho-D-ribosylaminoformimino)-1-(5-phosphoribosyl)-imidazole-4-carboxamide (R04037, EC 3.5.4.19). Catalysed by phosphoribosyl-AMP cyclohydrolase: hisI (R3I42_03215).
4. 5-(5-Phospho-D-ribosylaminoformimino)-1-(5-phosphoribosyl)-imidazole-4-carboxamide <=> N-(5'-Phospho-D-1'-ribulosylformimino)-5-amino-1-(5''-phospho-D-ribosyl)-4-imidazolecarboxamide (R04640, EC 5.3.1.16). Catalysed by phosphoribosyl isomerase A: priA (R3I42_01575).
5. N-(5'-Phospho-D-1'-ribulosylformimino)-5-amino-1-(5''-phospho-D-ribosyl)-4-imidazolecarboxamide => D-erythro-1-(Imidazol-4-yl)glycerol 3-phosphate. N-(5'-Phospho-D-1'-ribulosylformimino)-5-amino-1-(5''-phospho-D-ribosyl)-4-imidazolecarboxamide + L-Glutamine <=> D-erythro-1-(Imidazol-4-yl)glycerol 3-phosphate + 1-(5'-Phosphoribosyl)-5-amino-4-imidazolecarboxamide + L-Glutamate (R04558, EC 4.3.2.10). Catalysed by imidazole glycerol-phosphate synthase subunit HisF: hisF (R3I42_03200); imidazole glycerol-phosphate synthase subunit HisH: hisH (R3I42_01565).
6. D-erythro-1-(Imidazol-4-yl)glycerol 3-phosphate => 3-(Imidazol-4-yl)-2-oxopropyl phosphate. D-erythro-1-(Imidazol-4-yl)glycerol 3-phosphate <=> 3-(Imidazol-4-yl)-2-oxopropyl phosphate + H2O (R03457, EC 4.2.1.19). Catalysed by imidazoleglycerol-phosphate dehydratase: hisB (R3I42_01560).
7. 3-(Imidazol-4-yl)-2-oxopropyl phosphate => L-Histidinol phosphate. L-Histidinol phosphate + 2-Oxoglutarate <=> 3-(Imidazol-4-yl)-2-oxopropyl phosphate + L-Glutamate (R03243, EC 2.6.1.9). Catalysed by histidinol-phosphate aminotransferase: R3I42_01555, R3I42_09695.
8. L-Histidinol phosphate => L-Histidinol. L-Histidinol phosphate + H2O <=> L-Histidinol + Orthophosphate (R03013, EC 3.1.3.15). Catalysed by histidinol-phosphatase: hisN (R3I42_01765).
9. L-Histidinol => L-Histidinal. L-Histidinol + NAD+ <=> L-Histidinal + NADH + H+ (R03012, EC 1.1.1.23). Catalysed by histidinol dehydrogenase: hisD (R3I42_09000).
10. L-Histidinal => L-Histidine. L-Histidinal + H2O + NAD+ <=> L-Histidine + NADH + H+ (R01163, EC 1.1.1.23). Catalysed by histidinol dehydrogenase: hisD.

[Glycolysis, core module involving three-carbon compounds (module M00002, complete in this genome)]
1. Glycerone phosphate <=> D-Glyceraldehyde 3-phosphate. D-Glyceraldehyde 3-phosphate <=> Glycerone phosphate (R01015, EC 5.3.1.1). Catalysed by triosephosphate isomerase (TIM): tpiA (R3I42_03660).
2. D-Glyceraldehyde 3-phosphate <=> 3-Phospho-D-glyceroyl phosphate. D-Glyceraldehyde 3-phosphate + Orthophosphate + NAD+ <=> 3-Phospho-D-glyceroyl phosphate + NADH + H+ (R01061, EC 1.2.1.12, 1.2.1.59). Catalysed by glyceraldehyde 3-phosphate dehydrogenase (phosphorylating): R3I42_02620, gap (R3I42_03650); glyceraldehyde-3-phosphate dehydrogenase (NAD(P)+) (phosphorylating): R3I42_12075. Alternatively: D-Glyceraldehyde 3-phosphate + Orthophosphate + NADP+ <=> 3-Phospho-D-glyceroyl phosphate + NADPH + H+ (R01063, EC 1.2.1.59). Catalysed by glyceraldehyde-3-phosphate dehydrogenase (NAD(P)+) (phosphorylating): R3I42_12075.
3. 3-Phospho-D-glyceroyl phosphate <=> 3-Phospho-D-glycerate. ATP + 3-Phospho-D-glycerate <=> ADP + 3-Phospho-D-glyceroyl phosphate (R01512, EC 2.7.2.3). Catalysed by phosphoglycerate kinase: R3I42_03655.
4. 3-Phospho-D-glycerate <=> 2-Phospho-D-glycerate. 2-Phospho-D-glycerate <=> 3-Phospho-D-glycerate (R01518, EC 5.4.2.11). Catalysed by 2,3-bisphosphoglycerate-dependent phosphoglycerate mutase: R3I42_13520.
5. 2-Phospho-D-glycerate <=> Phosphoenolpyruvate. 2-Phospho-D-glycerate <=> Phosphoenolpyruvate + H2O (R00658, EC 4.2.1.11). Catalysed by enolase 1/2/3: eno (R3I42_00210).
6. Phosphoenolpyruvate => Pyruvate. ATP + Pyruvate <=> ADP + Phosphoenolpyruvate (R00200, EC 2.7.1.40). Catalysed by pyruvate kinase: pyk (R3I42_03265).

[Ornithine biosynthesis, glutamate => ornithine (module M00028, complete in this genome)]
1. L-Glutamate => N-Acetyl-L-glutamate. Acetyl-CoA + L-Glutamate <=> CoA + N-Acetyl-L-glutamate (R00259, EC 2.3.1.1). Catalysed by amino-acid N-acetyltransferase: R3I42_11645; glutamate N-acetyltransferase / amino-acid N-acetyltransferase: argJ (R3I42_05635).
2. N-Acetyl-L-glutamate => N-Acetyl-L-glutamate 5-phosphate. ATP + N-Acetyl-L-glutamate <=> ADP + N-Acetyl-L-glutamate 5-phosphate (R02649, EC 2.7.2.8). Catalysed by acetylglutamate kinase: argB (R3I42_05630).
3. N-Acetyl-L-glutamate 5-phosphate => N-Acetyl-L-glutamate 5-semialdehyde. N-Acetyl-L-glutamate 5-semialdehyde + Orthophosphate + NADP+ <=> N-Acetyl-L-glutamate 5-phosphate + NADPH + H+ (R03443, EC 1.2.1.38). Catalysed by N-acetyl-gamma-glutamyl-phosphate reductase: argC (R3I42_05640).
4. N-Acetyl-L-glutamate 5-semialdehyde => N-Acetylornithine. N-Acetylornithine + 2-Oxoglutarate <=> N-Acetyl-L-glutamate 5-semialdehyde + L-Glutamate (R02283, EC 2.6.1.11). Catalysed by acetylornithine/N-succinyldiaminopimelate aminotransferase: R3I42_05625.
5. N-Acetylornithine => L-Ornithine. N-Acetylornithine + L-Glutamate <=> L-Ornithine + N-Acetyl-L-glutamate (R02282, EC 2.3.1.35). Catalysed by glutamate N-acetyltransferase / amino-acid N-acetyltransferase: argJ.

[Pentose phosphate pathway, non-oxidative phase, fructose-6P => ribose-5P (module M00007, complete in this genome)]
1. D-Fructose 6-phosphate + D-Glyceraldehyde 3-phosphate <=> D-Erythrose 4-phosphate + D-Xylulose 5-phosphate (R01067, EC 2.2.1.1). Catalysed by transketolase: tkt (R3I42_03695).
2. D-Erythrose 4-phosphate + D-Fructose 6-phosphate <=> Sedoheptulose 7-phosphate + D-Glyceraldehyde 3-phosphate. Sedoheptulose 7-phosphate + D-Glyceraldehyde 3-phosphate <=> D-Erythrose 4-phosphate + D-Fructose 6-phosphate (R08575, EC 2.2.1.2). Catalysed by transaldolase: tal (R3I42_03690).
3. Sedoheptulose 7-phosphate + D-Glyceraldehyde 3-phosphate <=> D-Ribose 5-phosphate + D-Xylulose 5-phosphate (R01641, EC 2.2.1.1). Catalysed by transketolase: tkt.
4. D-Xylulose 5-phosphate <=> D-Ribulose 5-phosphate. D-Ribulose 5-phosphate <=> D-Xylulose 5-phosphate (R01529, EC 5.1.3.1). Catalysed by ribulose-phosphate 3-epimerase: rpe (R3I42_03160).
5. D-Ribulose 5-phosphate <=> D-Ribose 5-phosphate. D-Ribose 5-phosphate <=> D-Ribulose 5-phosphate (R01056, EC 5.3.1.6). Catalysed by ribose 5-phosphate isomerase B: R3I42_02810.

[Serine biosynthesis, glycerate-3P => serine (module M00020, complete in this genome)]
1. 3-Phospho-D-glycerate <=> 3-Phosphonooxypyruvate. 3-Phospho-D-glycerate + NAD+ <=> 3-Phosphonooxypyruvate + NADH + H+ (R01513, EC 1.1.1.95). Catalysed by D-3-phosphoglycerate dehydrogenase / 2-oxoglutarate reductase: serA (R3I42_02155).
2. 3-Phosphonooxypyruvate <=> O-Phospho-L-serine. O-Phospho-L-serine + 2-Oxoglutarate <=> 3-Phosphonooxypyruvate + L-Glutamate (R04173, EC 2.6.1.52). Catalysed by phosphoserine aminotransferase: serC (R3I42_13920).
3. O-Phospho-L-serine => L-Serine. O-Phospho-L-serine + H2O <=> L-Serine + Orthophosphate (R00582, EC 3.1.3.3). Catalysed by phosphoserine phosphatase: serB (R3I42_03800).

[Citrate cycle, first carbon oxidation, oxaloacetate => 2-oxoglutarate (module M00010, complete in this genome)]
1. Oxaloacetate + Acetyl-CoA => Citrate. Citrate + CoA <=> Acetyl-CoA + H2O + Oxaloacetate (R00351, EC 2.3.3.1). Catalysed by citrate synthase: R3I42_05475, R3I42_06375.
2. Citrate => Isocitrate. Citrate <=> cis-Aconitate + H2O (R01325, EC 4.2.1.3). Catalysed by aconitate hydratase: acnA (R3I42_04790). Then: Isocitrate <=> cis-Aconitate + H2O (R01900, EC 4.2.1.3). Catalysed by aconitate hydratase: acnA. Alternatively: Citrate <=> Isocitrate (R01324, EC 4.2.1.3). Catalysed by aconitate hydratase: acnA.
3. Isocitrate => 2-Oxoglutarate. Isocitrate + NADP+ <=> Oxalosuccinate + NADPH + H+ (R01899, EC 1.1.1.42). Catalysed by isocitrate dehydrogenase: R3I42_14170. Then: Oxalosuccinate <=> 2-Oxoglutarate + CO2 (R00268, EC 1.1.1.42). Catalysed by isocitrate dehydrogenase: R3I42_14170. Alternatively: Isocitrate + NADP+ <=> 2-Oxoglutarate + CO2 + NADPH + H+ (R00267, EC 1.1.1.42). Catalysed by isocitrate dehydrogenase: R3I42_14170.

[Proline biosynthesis, glutamate => proline (module M00015, complete in this genome)]
1. L-Glutamate => L-Glutamyl 5-phosphate. ATP + L-Glutamate <=> ADP + L-Glutamyl 5-phosphate (R00239, EC 2.7.2.11). Catalysed by glutamate 5-kinase: proB (R3I42_02920).
2. L-Glutamyl 5-phosphate => L-Glutamate 5-semialdehyde. L-Glutamate 5-semialdehyde + Orthophosphate + NADP+ <=> L-Glutamyl 5-phosphate + NADPH + H+ (R03313, EC 1.2.1.41). Catalysed by glutamate-5-semialdehyde dehydrogenase: R3I42_02925.
3. L-Glutamate 5-semialdehyde => (S)-1-Pyrroline-5-carboxylate. L-Glutamate 5-semialdehyde <=> (S)-1-Pyrroline-5-carboxylate + H2O (R03314). Non-enzymatic.
4. (S)-1-Pyrroline-5-carboxylate => L-Proline. L-Proline + NADP+ <=> (S)-1-Pyrroline-5-carboxylate + NADPH + H+ (R01251, EC 1.5.1.2). Catalysed by pyrroline-5-carboxylate reductase: proC (R3I42_08155).

[Arginine biosynthesis, ornithine => arginine (module M00844, complete in this genome)]
1. Carbamoyl phosphate + L-Ornithine => L-Citrulline. Carbamoyl phosphate + L-Ornithine <=> Orthophosphate + L-Citrulline (R01398, EC 2.1.3.3). Catalysed by ornithine carbamoyltransferase: argF (R3I42_05620).
2. L-Citrulline + L-Aspartate => N-(L-Arginino)succinate. ATP + L-Citrulline + L-Aspartate <=> AMP + Diphosphate + N-(L-Arginino)succinate (R01954, EC 6.3.4.5). Catalysed by argininosuccinate synthase: R3I42_05595.
3. N-(L-Arginino)succinate => L-Arginine + Fumarate. N-(L-Arginino)succinate <=> Fumarate + L-Arginine (R01086, EC 4.3.2.1). Catalysed by argininosuccinate lyase: argH (R3I42_05590).

[Cysteine biosynthesis, serine => cysteine (module M00021, complete in this genome)]
1. L-Serine => O-Acetyl-L-serine. L-Serine + Acetyl-CoA <=> O-Acetyl-L-serine + CoA (R00586, EC 2.3.1.30). Catalysed by serine O-acetyltransferase: epsC (R3I42_02580).
2. O-Acetyl-L-serine + Hydrogen sulfide => L-Cysteine. O-Acetyl-L-serine + Hydrogen sulfide <=> L-Cysteine + Acetate (R00897, EC 2.5.1.47). Catalysed by cysteine synthase: cysK (R3I42_02585).

[Shikimate pathway, phosphoenolpyruvate + erythrose-4P => chorismate (module M00022, partly present)]
1. Phosphoenolpyruvate + D-Erythrose 4-phosphate => 2-Dehydro-3-deoxy-D-arabino-heptonate 7-phosphate. Phosphoenolpyruvate + D-Erythrose 4-phosphate + H2O <=> 2-Dehydro-3-deoxy-D-arabino-heptonate 7-phosphate + Orthophosphate (R01826, EC 2.5.1.54). Catalysed by 3-deoxy-7-phosphoheptulonate synthase: R3I42_05180.
2. 2-Dehydro-3-deoxy-D-arabino-heptonate 7-phosphate => 3-Dehydroquinate. 2-Dehydro-3-deoxy-D-arabino-heptonate 7-phosphate <=> 3-Dehydroquinate + Orthophosphate (R03083, EC 4.2.3.4). Catalysed by 3-dehydroquinate synthase: aroB (R3I42_04585).
3. 3-Dehydroquinate => 3-Dehydroshikimate. 3-Dehydroquinate <=> 3-Dehydroshikimate + H2O (R03084, EC 4.2.1.10). Catalysed by 3-dehydroquinate dehydratase I: aroD (R3I42_04170).
4. 3-Dehydroshikimate => Shikimate. Reaction R02413. No gene is listed for this step.
5. Shikimate => Shikimate 3-phosphate. ATP + Shikimate <=> ADP + Shikimate 3-phosphate (R02412, EC 2.7.1.71). Catalysed by shikimate kinase: R3I42_04590.
6. Shikimate 3-phosphate => 5-O-(1-Carboxyvinyl)-3-phosphoshikimate. Phosphoenolpyruvate + Shikimate 3-phosphate <=> Orthophosphate + 5-O-(1-Carboxyvinyl)-3-phosphoshikimate (R03460, EC 2.5.1.19). Catalysed by 3-phosphoshikimate 1-carboxyvinyltransferase: aroA (R3I42_01775).
7. 5-O-(1-Carboxyvinyl)-3-phosphoshikimate => Chorismate. 5-O-(1-Carboxyvinyl)-3-phosphoshikimate <=> Chorismate + Orthophosphate (R01714, EC 4.2.3.5). Catalysed by chorismate synthase: aroC (R3I42_04595).

[Tryptophan biosynthesis, chorismate => tryptophan (module M00023, partly present)]
1. Chorismate => Anthranilate. Chorismate + Ammonia <=> Anthranilate + Pyruvate + H2O (R00985, EC 4.1.3.27). Catalysed by anthranilate synthase component I: R3I42_03220. Alternatively: Chorismate + L-Glutamine <=> Anthranilate + Pyruvate + L-Glutamate (R00986, EC 4.1.3.27). Catalysed by anthranilate synthase component I: R3I42_03220.
2. Anthranilate => N-(5-Phospho-D-ribosyl)anthranilate. N-(5-Phospho-D-ribosyl)anthranilate + Diphosphate <=> Anthranilate + 5-Phospho-alpha-D-ribose 1-diphosphate (R01073, EC 2.4.2.18). Catalysed by anthranilate phosphoribosyltransferase: trpD (R3I42_04185).
3. N-(5-Phospho-D-ribosyl)anthranilate <=> 1-(2-Carboxyphenylamino)-1-deoxy-D-ribulose 5-phosphate (R03509, EC 5.3.1.24). Catalysed by phosphoribosyl isomerase A: priA.
4. 1-(2-Carboxyphenylamino)-1-deoxy-D-ribulose 5-phosphate => Indoleglycerol phosphate. 1-(2-Carboxyphenylamino)-1-deoxy-D-ribulose 5-phosphate <=> Indoleglycerol phosphate + CO2 + H2O (R03508, EC 4.1.1.48). Catalysed by indole-3-glycerol phosphate synthase: trpC (R3I42_03235).
5. Indoleglycerol phosphate => L-Tryptophan. L-Serine + Indoleglycerol phosphate <=> L-Tryptophan + D-Glyceraldehyde 3-phosphate + H2O (R02722, EC 4.2.1.20). Catalysed by tryptophan synthase alpha chain: trpA (R3I42_03245); tryptophan synthase beta chain: trpB (R3I42_03240).

[Phenylalanine biosynthesis, chorismate => phenylpyruvate => phenylalanine (module M00024, partly present)]
1. Chorismate <=> Prephenate (R01715, EC 5.4.99.5). Catalysed by chorismate mutase: R3I42_05845.
2. Prephenate => Phenylpyruvate. Prephenate <=> Phenylpyruvate + H2O + CO2 (R01373, EC 4.2.1.51, 4.2.1.91). Catalysed by cyclohexadienyl dehydratase: R3I42_05375; prephenate dehydratase: pheA (R3I42_11435).
3. Phenylpyruvate => L-Phenylalanine. L-Phenylalanine + 2-Oxoglutarate <=> Phenylpyruvate + L-Glutamate (R00694, EC 2.6.1.1, 2.6.1.9). Catalysed by aspartate aminotransferase: R3I42_07565; histidinol-phosphate aminotransferase: R3I42_01555, R3I42_09695.

[Tyrosine biosynthesis, chorismate => HPP => tyrosine (module M00025, partly present)]
1. Chorismate => Prephenate. Reaction R01715 (R3I42_05845), as in step 1 of module M00024.
2. Prephenate => 3-(4-Hydroxyphenyl)pyruvate. Prephenate + NAD+ <=> 3-(4-Hydroxyphenyl)pyruvate + CO2 + NADH + H+ (R01728, EC 1.3.1.12). Catalysed by prephenate dehydrogenase: R3I42_05400.
3. 3-(4-Hydroxyphenyl)pyruvate => L-Tyrosine. L-Tyrosine + 2-Oxoglutarate <=> 3-(4-Hydroxyphenyl)pyruvate + L-Glutamate (R00734, EC 2.6.1.1, 2.6.1.9). Catalysed by aspartate aminotransferase: R3I42_07565; histidinol-phosphate aminotransferase: R3I42_01555, R3I42_09695.

[Isoleucine biosynthesis, pyruvate => 2-oxobutanoate (module M00535, partly present)]
1. Pyruvate => (R)-2-Methylmalate. Reaction R07399. No gene is listed for this step.
2. (R)-2-Methylmalate => 2-Methylmaleate. (R)-2-Methylmalate <=> 2-Methylmaleate + H2O (R03896, EC 4.2.1.35). Catalysed by 3-isopropylmalate/(R)-2-methylmalate dehydratase large subunit: leuC (R3I42_02235); 3-isopropylmalate/(R)-2-methylmalate dehydratase small subunit: leuD (R3I42_02240).
3. 2-Methylmaleate => D-erythro-3-Methylmalate. 2-Methylmaleate + H2O <=> D-erythro-3-Methylmalate (R03898, EC 4.2.1.35). Catalysed by 3-isopropylmalate/(R)-2-methylmalate dehydratase large subunit: leuC; 3-isopropylmalate/(R)-2-methylmalate dehydratase small subunit: leuD.
4. D-erythro-3-Methylmalate => 2-Oxobutanoate. 2-Oxobutanoate + CO2 + NADH + H+ <=> D-erythro-3-Methylmalate + NAD+ (R00994, EC 1.1.1.85). Catalysed by 3-isopropylmalate dehydrogenase: R3I42_02165.

[Formaldehyde assimilation, ribulose monophosphate pathway (module M00345, partly present)]
1. D-Ribulose 5-phosphate + Formaldehyde <=> D-arabino-Hex-3-ulose 6-phosphate. Reaction R05338. No gene is listed for this step.
2. D-arabino-Hex-3-ulose 6-phosphate <=> D-Fructose 6-phosphate. Reaction R05339. No gene is listed for this step.
3. D-Fructose 6-phosphate <=> D-Fructose 1,6-bisphosphate. ATP + D-Fructose 6-phosphate <=> ADP + D-Fructose 1,6-bisphosphate (R00756, EC 2.7.1.11). Catalysed by ATP-dependent phosphofructokinase / diphosphate-dependent phosphofructokinase: R3I42_07575.
4. D-Fructose 1,6-bisphosphate <=> D-Glyceraldehyde 3-phosphate. D-Fructose 1,6-bisphosphate <=> Glycerone phosphate + D-Glyceraldehyde 3-phosphate (R01068, EC 4.1.2.13). Catalysed by fructose-bisphosphate aldolase, class I: R3I42_12070; fructose-bisphosphate aldolase, class II: fbaA (R3I42_11940).

[Further reactions]
* L-Threonine => 2-Oxobutanoate. L-Threonine <=> 2-Oxobutanoate + Ammonia (R00996, EC 4.3.1.19). Catalysed by threonine dehydratase: ilvA (R3I42_00260).
* L-Methionine => S-Adenosyl-L-methionine. Orthophosphate + Diphosphate + S-Adenosyl-L-methionine <=> ATP + L-Methionine + H2O (R00177, EC 2.5.1.6). Catalysed by S-adenosylmethionine synthetase: metK (R3I42_04515).
* O-Phospho-L-homoserine => L-Threonine. O-Phospho-L-homoserine + H2O <=> L-Threonine + Orthophosphate (R01466, EC 4.2.3.1). Catalysed by threonine synthase: thrC (R3I42_01900).
* L-Arogenate => L-Phenylalanine. L-Arogenate <=> L-Phenylalanine + H2O + CO2 (R00691, EC 4.2.1.51, 4.2.1.91). Catalysed by cyclohexadienyl dehydratase: R3I42_05375; prephenate dehydratase: pheA.
* L-Serine + L-Homocysteine => L-Cystathionine. L-Serine + L-Homocysteine <=> L-Cystathionine + H2O (R01290, EC 4.2.1.22). Catalysed by cystathionine beta-synthase: R3I42_07785.
* D-Ribose 5-phosphate => 5-Phospho-alpha-D-ribose 1-diphosphate. ATP + D-Ribose 5-phosphate <=> AMP + 5-Phospho-alpha-D-ribose 1-diphosphate (R01049, EC 2.7.6.1). Catalysed by ribose-phosphate pyrophosphokinase: R3I42_00570.
* Pyruvate => Oxaloacetate. ATP + Pyruvate + HCO3- <=> ADP + Orthophosphate + Oxaloacetate (R00344, EC 6.4.1.1). Catalysed by pyruvate carboxylase: R3I42_05215, R3I42_12740.
* 3-Methyl-2-oxobutanoic acid => alpha-Isopropylmalate. alpha-Isopropylmalate + CoA <=> Acetyl-CoA + 3-Methyl-2-oxobutanoic acid + H2O (R01213, EC 2.3.3.13). Catalysed by 2-isopropylmalate synthase: leuA (R3I42_04375).
* alpha-Isopropylmalate => (2R,3S)-3-Isopropylmalate. (2R,3S)-3-Isopropylmalate <=> alpha-Isopropylmalate (R10170, EC 4.2.1.33). Catalysed by 3-isopropylmalate/(R)-2-methylmalate dehydratase large subunit: leuC; 3-isopropylmalate/(R)-2-methylmalate dehydratase small subunit: leuD.
* (2R,3S)-3-Isopropylmalate => 4-Methyl-2-oxopentanoate. (2R,3S)-3-Isopropylmalate + NAD+ <=> 4-Methyl-2-oxopentanoate + CO2 + NADH + H+ (R10052, EC 1.1.1.85). Catalysed by 3-isopropylmalate dehydrogenase: R3I42_02165.
* L-Aspartate <=> Oxaloacetate. L-Aspartate + 2-Oxoglutarate <=> Oxaloacetate + L-Glutamate (R00355, EC 2.6.1.1). Catalysed by aspartate aminotransferase: R3I42_07565.
* L-Glutamate => L-Glutamine. ATP + L-Glutamate + Ammonia <=> ADP + Orthophosphate + L-Glutamine (R00253, EC 6.3.1.2). Catalysed by glutamine synthetase: glnA (R3I42_04995), glnA (R3I42_05015).
* L-Glutamine => L-Glutamate. 2 L-Glutamate + NADP+ <=> L-Glutamine + 2-Oxoglutarate + NADPH + H+ (R00114, EC 1.4.1.13). Catalysed by glutamate synthase (NADPH) large chain: gltB (R3I42_03255); glutamate synthase (NADPH) small chain: R3I42_03260.
* L-Threonine <=> Glycine. L-Threonine <=> Glycine + Acetaldehyde (R00751, EC 4.1.2.48). Catalysed by threonine aldolase: R3I42_04740.
* Glycine <=> L-Serine. 5,10-Methylenetetrahydrofolate + Glycine + H2O <=> Tetrahydrofolate + L-Serine (R00945, EC 2.1.2.1). Catalysed by glycine hydroxymethyltransferase: glyA (R3I42_00050).
* L-Serine => Pyruvate. L-Serine <=> Pyruvate + Ammonia (R00220, EC 4.3.1.17, 4.3.1.19). Catalysed by L-serine dehydratase: R3I42_14000; threonine dehydratase: ilvA.
* 2-Oxoglutarate <=> L-Glutamate. L-Alanine + 2-Oxoglutarate <=> Pyruvate + L-Glutamate (R00258, EC 2.6.1.2). Catalysed by alanine-synthesizing transaminase: R3I42_06680.
* (S)-1-Pyrroline-5-carboxylate => L-Proline. L-Proline + NAD+ <=> (S)-1-Pyrroline-5-carboxylate + NADH + H+ (R01248, EC 1.5.1.2). Catalysed by pyrroline-5-carboxylate reductase: proC.
* O-Phospho-L-serine => L-Cysteine. O-Phospho-L-serine + Hydrogen sulfide <=> L-Cysteine + Orthophosphate (R07274, EC 2.5.1.47). Catalysed by cysteine synthase: cysK.
* L-Histidinol => L-Histidine. L-Histidinol + 2 NAD+ + H2O <=> L-Histidine + 2 NADH + 2 H+ (R01158, EC 1.1.1.23). Catalysed by histidinol dehydrogenase: hisD.
* L-Leucine <=> 4-Methyl-2-oxopentanoate. L-Leucine + 2-Oxoglutarate <=> 4-Methyl-2-oxopentanoate + L-Glutamate (R01090, EC 2.6.1.42). Catalysed by branched-chain amino acid aminotransferase: R3I42_02170.

[Modules complete in this genome]
* Valine/isoleucine biosynthesis, pyruvate => valine / 2-oxobutanoate => isoleucine (M00019)
* Serine biosynthesis, glycerate-3P => serine (M00020)
* Cysteine biosynthesis, serine => cysteine (M00021)
* Histidine biosynthesis, PRPP => histidine (M00026)
* Ornithine biosynthesis, glutamate => ornithine (M00028)
* Citrate cycle, first carbon oxidation, oxaloacetate => 2-oxoglutarate (M00010)
* Glycolysis, core module involving three-carbon compounds (M00002)
* PRPP biosynthesis, ribose-5P => PRPP (M00005)
* Pentose phosphate pathway, non-oxidative phase, fructose-6P => ribose-5P (M00007)
* Proline biosynthesis, glutamate => proline (M00015)
* Lysine biosynthesis, succinyl-DAP pathway, aspartate => lysine (M00016)
* Methionine biosynthesis, aspartate => homoserine => methionine (M00017)
* Threonine biosynthesis, aspartate => homoserine => threonine (M00018)
* Isoleucine biosynthesis, threonine => 2-oxobutanoate => isoleucine (M00570)
* Leucine biosynthesis, 2-oxoisovalerate => 2-oxoisocaproate (M00432)
* Arginine biosynthesis, ornithine => arginine (M00844)
